One subsystem of Lactobacillus reuteri strain 103v (Tjmoutinho/Lactobacillus), a genome-scale metabolic model of Limosilactobacillus reuteri: 15 reactions and 18 genes.
The model file names no subsystems; reactions are grouped by the subsystem or pathway that their identifiers have in BiGG, VMH, KEGG or MetaCyc, so a group may be only a fragment of its pathway.

- ATP + D-Ribose <=> ADP + H+ + ribose-5-phosphate in the cytosol. ATP:D-ribose 5-phosphotransferase (EC 2.7.1.15), encoded by 1598_._344_._peg_._395 or 1598_._344_._peg_._603.
- ATP + ribose-5-phosphate <=> AMP + H+ + PRPP in the cytosol. ATP:D-ribose-5-phosphate diphosphotransferase (EC 2.7.6.1), encoded by 1598_._344_._peg_._2061 or 1598_._344_._peg_._779.
- Ribose 1-phosphate <=> ribose-5-phosphate in the cytosol. D-Ribose 1,5-phosphomutase (EC 5.4.2.2, 5.4.2.7), encoded by (1598_._344_._peg_._1489 or 1598_._344_._peg_._278 or 1598_._344_._peg_._316) or 1598_._344_._peg_._987.
- ATP + 2-keto-3-deoxygluconate <=> ADP + H+ + 2-Keto-3-deoxy-6-phosphogluconate in the cytosol. ATP:2-dehydro-3-deoxy-D-gluconate 6-phosphotransferase (EC 2.7.1.178, 2.7.1.45), encoded by 1598_._344_._peg_._2089 or 1598_._344_._peg_._677.
- deoxyribose-1-phosphate <=> deoxyribose-5-phosphate in the cytosol. 2-Deoxy-D-ribose 1-phosphate 1,5-phosphomutase (EC 5.4.2.7), encoded by 1598_._344_._peg_._1489 or 1598_._344_._peg_._278 or 1598_._344_._peg_._316.
- deoxyribose-5-phosphate <=> Acetaldehyde + Glyceraldehyde3-phosphate in the cytosol. 2-deoxy-D-ribose-5-phosphate acetaldehyde-lyase (D-glyceraldehyde-3-phosphate-forming) (EC 4.1.2.4), encoded by 1598_._344_._peg_._317.
- Glyceraldehyde3-phosphate + Sedoheptulose7-phosphate => ribose-5-phosphate + D-Xylulose5-phosphate in the cytosol. Sedoheptulose-7-phosphate:D-glyceraldehyde-3-phosphate glycolaldehyde transferase (EC 2.2.1.1), no gene assigned.
- D-Ribulose5-phosphate <=> D-Xylulose5-phosphate in the cytosol. D-Ribulose-5-phosphate 3-epimerase (EC 5.1.3.1), encoded by 1598_._344_._peg_._1715.
- Phosphate + D-Xylulose5-phosphate => H2O + Glyceraldehyde3-phosphate + Acetylphosphate in the cytosol. D-Xylulose 5-phosphate D-glyceraldehyde-3-phosphate-lyase (adding phosphate; acetyl-phosphate-forming) (EC 4.1.2.22, 4.1.2.9), encoded by 1598_._344_._peg_._970.
- ADP + H+ + deoxyribose-5-phosphate <=> ATP + Thyminose in the cytosol. Deoxyribokinase (EC 2.7.1.15), encoded by 1598_._344_._peg_._395 or 1598_._344_._peg_._603.
- ATP + GLCN <=> ADP + H+ + 6-Phospho-D-gluconate in the cytosol. ATP:D-Gluconate 6-phosphotransferase (EC 2.7.1.12), encoded by (1598_._344_._peg_._352 or 1598_._344_._peg_._355) or (1598_._344_._peg_._352 or 1598_._344_._peg_._355).
- NADP + 6-Phospho-D-gluconate => NADPH + CO2 + D-Ribulose5-phosphate in the cytosol. 6-Phospho-D-gluconate:NADP+ 2-oxidoreductase (decarboxylating) (EC 1.1.1.351, 1.1.1.44), encoded by 1598_._344_._peg_._220.
- D-Ribulose5-phosphate => ribose-5-phosphate in the cytosol. D-ribose-5-phosphate aldose-ketose-isomerase (EC 5.3.1.6), no gene assigned.
- NADP + beta-D-Glucose 6-phosphate <=> NADPH + H+ + 6-phospho-D-glucono-1-5-lactone in the cytosol. beta-D-Glucose-6-phosphate:NADP+ 1-oxoreductase (EC 1.1.1.49), encoded by 1598_._344_._peg_._219.
- H2O + 6-phospho-D-glucono-1-5-lactone => H+ + 6-Phospho-D-gluconate in the cytosol. 6-Phospho-D-glucono-1,5-lactone lactonohydrolase (EC 3.1.1.31), encoded by 1598_._344_._peg_._747.

Genes: 1598_._344_._peg_._395, 1598_._344_._peg_._603, 1598_._344_._peg_._2089, 1598_._344_._peg_._677, 1598_._344_._peg_._1715, 1598_._344_._peg_._747, 1598_._344_._peg_._1489, 1598_._344_._peg_._278, 1598_._344_._peg_._316, 1598_._344_._peg_._317, 1598_._344_._peg_._2061, 1598_._344_._peg_._779, 1598_._344_._peg_._220, 1598_._344_._peg_._970, 1598_._344_._peg_._352, 1598_._344_._peg_._355, 1598_._344_._peg_._219, 1598_._344_._peg_._987

Subsystem: Pentose phosphate pathway